Fructose and mannose metabolism in an organism or community that the file does not name
Subsystem of SRR9275390.asm1 (Gibbons-Lab/2021_microbiome_course_data), a genome-scale metabolic model of an organism or community that the file does not name. It holds 6 reactions and 4 genes.
The model file names no subsystems; reactions are grouped by the subsystem or pathway that their identifiers have in BiGG, VMH, KEGG or MetaCyc, so a group may be only a fragment of its pathway.

1. A6PAG
   ATP + D-Galactose -> ADP + D-Galactose 6-phosphate + H+  (cytosol)
   Genes: k141_16_80

2. A6PAG2
   ATP + Beta D-Galactose -> ADP + D-Galactose 6-phosphate + H+  (cytosol)
   Genes: k141_16_80

3. ABFPT2
   ATP + Beta-D-fructose -> ADP + D-Fructose 6-phosphate + H+  (cytosol)

4. D Fructose 1 phosphate D glyceraldehyde 3 phosphate lyase, EC 4.1.2.13
   D-Fructose 1-phosphate <-> Dihydroxyacetone phosphate + D-Glyceraldehyde  (cytosol)
   Genes: k141_60_73

5. Mannose 1 phosphate guanylyltransferase, EC 2.7.7.13
   GTP + H+ + D-Mannose 1-phosphate -> GDP-D-mannose + Diphosphate  (cytosol)
   Genes: k141_47_19 or k141_6_57

6. D sorbitol dehydrogenase  D fructose producing, EC 1.1.1.14, 1.1.1.15
   Nicotinamide adenine dinucleotide + D-Sorbitol -> D-Fructose + H+ + Nicotinamide adenine dinucleotide - reduced  (cytosol)